Folate biosynthesis in an organism or community that the file does not name
Subsystem of Bacteroides_SEED_model (alejandrocs98/masters-thesis), a genome-scale metabolic model of an organism or community that the file does not name. It holds 13 reactions and 13 genes.
The model file names no subsystems; reactions are grouped by the subsystem or pathway that their identifiers have in BiGG, VMH, KEGG or MetaCyc, so a group may be only a fragment of its pathway.

reaction | equation | compartment | EC | gene rule | PMID
rxn01257_c0: chorismate:L-glutamine aminotransferase | L-Glutamine + Chorismate <=> L-Glutamate + ADC | cytosol_0 | 2.6.1.85 | BcWH2_03563 or BcWH2_03563 or BcWH2_03417 | -
rxn01603_c0: 7,8-dihydropteroate:L-glutamate ligase (ADP-forming) | ATP + L-Glutamate + Dihydropteroate => ADP + Phosphate + H+ + Dihydrofolate | cytosol_0 | 6.3.2.12, 6.3.2.17 | BcWH2_01391 and BcWH2_01391 | -
rxn00689_c0: Tetrahydrofolate:L-glutamate gamma-ligase (ADP-forming) | ATP + L-Glutamate + Tetrahydrofolate => ADP + Phosphate + H+ + THF-L-glutamate | cytosol_0 | 6.3.2.17 | BcWH2_01391 and BcWH2_01391 | -
rxn03841_c0: 4-amino-4-deoxychorismate pyruvate-lyase | ADC => Pyruvate + H+ + ABEE | cytosol_0 | 4.1.3.38 | BcWH2_03416 | -
rxn02201_c0: 2 amino 4 hydroxy 6 hydroxymethyl 7 8 dihydropteridine diphosphate 4 aminobenzoate 2 amino 4 hydroxydihydropteridine 6 methenyltransferase | ABEE + 2-Amino-4-hydroxy-6-hydroxymethyl-7-8-dihydropteridinediphosphate => PPi + H+ + Dihydropteroate | cytosol_0 | 2.5.1.15 | BcWH2_00078 or BcWH2_02184 | -
rxn02200_c0: 2 amino 4 hydroxy 6 hydroxymethyl 7 8 dihydropteridine 4 aminobenzoate 2 amino 4 hydroxydihydropteridine 6 methenyltransferase | ABEE + 6-hydroxymethyl dihydropterin <=> H2O + Dihydropteroate | cytosol_0 | 2.5.1.15 | BcWH2_00078 or BcWH2_02184 | -
rxn00302_c0: GTP 8 9 hydrolase | H2O + GTP => Formamidopyrimidine nucleoside triphosphate | cytosol_0 | 3.5.4.16 | BcWH2_02936 | -
rxn03419_c0: formamidopyrimidine nucleoside triphosphate amidohydrolase | H2O + Formamidopyrimidine nucleoside triphosphate <=> Formate + H+ + 2,5-Diaminopyrimidine nucleoside triphosphate | cytosol_0 | 3.5.4.16 | BcWH2_02936 | -
rxn03421_c0: 2 5 Diaminopyrimidine nucleoside triphosphate mutase | 2,5-Diaminopyrimidine nucleoside triphosphate <=> 2,5-Diamino-6-(5'-triphosphoryl-3',4'-trihydroxy-2'-oxopentyl)- amino-4-oxopyrimidine | cytosol_0 | 3.5.4.16 | BcWH2_02936 | -
rxn03174_c0: 2 Amino 4 hydroxy 6 erythro 1 2 3 trihydroxypropyl dihydropteridine triphosphate hydrolase | 2,5-Diamino-6-(5'-triphosphoryl-3',4'-trihydroxy-2'-oxopentyl)- amino-4-oxopyrimidine => H2O + 7,8-Dihydroneopterin 3'-triphosphate | cytosol_0 | 3.5.4.16 | BcWH2_02936 | -
rxn03167_c0: 2 Amino 4 hydroxy 6 erythro 1 2 3 trihydroxypropyl dihydropteridine triphosphate phosphohydrolase alkaline optimum | 3 H2O + 7,8-Dihydroneopterin 3'-triphosphate => 3 Phosphate + 3 H+ + Dihydroneopterin | cytosol_0 | 3.1.3.1 | BcWH2_00062 or BcWH2_02864 or BcWH2_04385 | -
rxn02504_c0: 2 amino 4 hydroxy 6 D erythro 1 2 3 trihydroxypropyl 7 8 dihydropteridine glycolaldehyde lyase | Dihydroneopterin <=> Glycolaldehyde + 6-hydroxymethyl dihydropterin | cytosol_0 | 4.1.2.25 | BcWH2_03079 | -
rxn02503_c0: ATP 2 amino 4 hydroxy 6 hydroxymethyl 7 8 dihydropteridine 6 pyrophosphotransferase | ATP + 6-hydroxymethyl dihydropterin <=> AMP + H+ + 2-Amino-4-hydroxy-6-hydroxymethyl-7-8-dihydropteridinediphosphate | cytosol_0 | 2.7.6.3 | BcWH2_03204 or BcWH2_00753 | -